A KEGG organism pathway
Organism: Hymenobacter sp. NBH84
Genes are placed on KEGG's reference pathway by orthology. The organism may not use every step.
Only part of this genome's gene assignments is listed here.

Reactions
* Pyruvate => (S)-2-Acetolactate. (S)-2-Acetolactate + CO2 <=> 2 Pyruvate (R00226, EC 2.2.1.6). Catalysed by acetolactate synthase I/III small subunit: ilvN (F1C16_10975).
* 2-Oxobutanoate => (S)-2-Aceto-2-hydroxybutanoate. Pyruvate + 2-Oxobutanoate <=> (S)-2-Aceto-2-hydroxybutanoate + CO2 (R08648, EC 2.2.1.6). Catalysed by acetolactate synthase I/III small subunit: ilvN.
* L-Aspartate => 4-Phospho-L-aspartate. ATP + L-Aspartate <=> ADP + 4-Phospho-L-aspartate (R00480, EC 2.7.2.4). Catalysed by bifunctional aspartokinase / homoserine dehydrogenase 1: thrA (F1C16_17960).
* (2S,4S)-4-Hydroxy-2,3,4,5-tetrahydrodipicolinate => 2,3,4,5-Tetrahydrodipicolinate. 2,3,4,5-Tetrahydrodipicolinate + NAD+ + H2O <=> (2S,4S)-4-Hydroxy-2,3,4,5-tetrahydrodipicolinate + NADH + H+ (R04198, EC 1.17.1.8). Catalysed by 4-hydroxy-tetrahydrodipicolinate reductase: dapB (F1C16_11805).
* (2S,4S)-4-Hydroxy-2,3,4,5-tetrahydrodipicolinate => 2,3,4,5-Tetrahydrodipicolinate. 2,3,4,5-Tetrahydrodipicolinate + NADP+ + H2O <=> (2S,4S)-4-Hydroxy-2,3,4,5-tetrahydrodipicolinate + NADPH + H+ (R04199, EC 1.17.1.8). Catalysed by 4-hydroxy-tetrahydrodipicolinate reductase: dapB.
* L-Aspartate 4-semialdehyde => L-Homoserine. L-Homoserine + NAD+ <=> L-Aspartate 4-semialdehyde + NADH + H+ (R01773, EC 1.1.1.3). Catalysed by bifunctional aspartokinase / homoserine dehydrogenase 1: thrA.
* L-Aspartate 4-semialdehyde => L-Homoserine. L-Homoserine + NADP+ <=> L-Aspartate 4-semialdehyde + NADPH + H+ (R01775, EC 1.1.1.3). Catalysed by bifunctional aspartokinase / homoserine dehydrogenase 1: thrA.
* L-Citrulline + L-Aspartate => N-(L-Arginino)succinate. ATP + L-Citrulline + L-Aspartate <=> AMP + Diphosphate + N-(L-Arginino)succinate (R01954, EC 6.3.4.5). Catalysed by argininosuccinate synthase: argG (F1C16_15795).
* 2-Dehydro-3-deoxy-D-arabino-heptonate 7-phosphate => 3-Dehydroquinate. 2-Dehydro-3-deoxy-D-arabino-heptonate 7-phosphate <=> 3-Dehydroquinate + Orthophosphate (R03083, EC 4.2.3.4). Catalysed by 3-dehydroquinate synthase: aroB (F1C16_12280).
* Phosphoenolpyruvate => Pyruvate. ATP + Pyruvate <=> ADP + Phosphoenolpyruvate (R00200, EC 2.7.1.40). Catalysed by pyruvate kinase: pyk (F1C16_01705).
* L-Threonine => 2-Oxobutanoate. L-Threonine <=> 2-Oxobutanoate + Ammonia (R00996, EC 4.3.1.19). Catalysed by threonine dehydratase: ilvA (F1C16_10960).
* Phenylpyruvate => L-Phenylalanine. L-Phenylalanine + 2-Oxoglutarate <=> Phenylpyruvate + L-Glutamate (R00694, EC 2.6.1.9). Catalysed by histidinol-phosphate aminotransferase: hisC (F1C16_07220).
* 3-(4-Hydroxyphenyl)pyruvate => L-Tyrosine. L-Tyrosine + 2-Oxoglutarate <=> 3-(4-Hydroxyphenyl)pyruvate + L-Glutamate (R00734, EC 2.6.1.9). Catalysed by histidinol-phosphate aminotransferase: hisC.
* 3-(Imidazol-4-yl)-2-oxopropyl phosphate => L-Histidinol phosphate. L-Histidinol phosphate + 2-Oxoglutarate <=> 3-(Imidazol-4-yl)-2-oxopropyl phosphate + L-Glutamate (R03243, EC 2.6.1.9). Catalysed by histidinol-phosphate aminotransferase: hisC.
* L-Serine => Pyruvate. L-Serine <=> Pyruvate + Ammonia (R00220, EC 4.3.1.19). Catalysed by threonine dehydratase: ilvA.

The pathway described above: Biosynthesis of amino acids - Hymenobacter sp. NBH84
KEGG pathway hyme01230
Class: Pathway map

Modules complete in this genome
* Isoleucine biosynthesis, threonine => 2-oxobutanoate => isoleucine (M00570)
